One subsystem of AGORA2 Acinetobacter lwoffii TG19636, a genome-scale metabolic model of Acinetobacter lwoffii TG19636, version 2.01: 9 reactions and 17 genes.

- 2 ATP + L-glutamine + H2O + Bicarbonate => 2 ADP + Carbamoyl phosphate + L-glutamate + 2 H+ + phosphate in the cytosol. Carbamoyl-Phosphate Synthase (Glutamine-Hydrolysing) (EC 6.3.5.5), encoded by 1221307.3.280_1.peg or 1221307.3.281_4.peg. Rhea 18636; KEGG R00575; MetaNetX MNXR96485.
- L-aspartate + Carbamoyl phosphate => N-Carbamoyl-L-aspartate + H+ + phosphate in the cytosol. aspartate carbamoyltransferase (EC 2.1.3.2), encoded by 1221307.3.656_5.peg. Rhea 20016; KEGG R01397; MetaNetX MNXR96080.
- (S)-dihydroorotate + H2O <=> N-Carbamoyl-L-aspartate + H+ in the cytosol. Dihydroorotase (EC 3.5.2.3), encoded by 1221307.3.657_6.peg or 1221307.3.8_6.peg. Rhea 24299; KEGG R01993; MetaNetX MNXR97428.
- ATP + L-glutamine + H2O + UTP => ADP + CTP + L-glutamate + 2 H+ + phosphate in the cytosol. CTP Synthase (Glutamine) (EC 6.3.4.2), encoded by 1221307.3.105_19.peg. Rhea 26429; KEGG R00573; MetaNetX MNXR96945.
- (S)-dihydroorotate + Ubiquinone-8 => Orotate + Ubiquinol-8 in the cytosol. dihydoorotic acid dehydrogenase (quinone8) (EC 1.3.5.2), encoded by 1221307.3.689_7.peg. MetaNetX MNXR68704.
- Orotate + 5-Phospho-alpha-D-ribose 1-diphosphate => Orotidine 5-phosphate + Diphosphate in the cytosol. Orotidine-5-phosphate pyrophosphate phosphoribosyltransferase (EC 2.4.2.10), encoded by 1221307.3.2312_13.peg. MetaNetX MNXR69599.
- H+ + Orotidine 5-phosphate => CO2 + UMP in the cytosol. Orotidine-5-Phosphate Decarboxylase (EC 4.1.1.23), encoded by 1221307.3.1568_14.peg. Rhea 11599; KEGG R00965; MetaNetX MNXR102190.
- (S)-dihydroorotate + Menaquinone 8 => Menaquinol 8 + Orotate in the cytosol. dihydroorotic acid (menaquinone-8) (EC 1.3.5.2), encoded by 1221307.3.689_7.peg. MetaNetX MNXR26702.
- alpha-D-Ribose 5-phosphate + uracil <=> H2O + Pseudouridine 5-phosphate in the cytosol. yUMP synthetase (EC 4.2.1.70), encoded by (B799_RS0104685 and (B799_RS0114290 or B799_RS0117025)) or (unknown gene and B799_RS0117420 and unknown gene and (B799_RS0104665 or B799_RS0113595) and B799_RS0108305 and B799_RS0101475). MetaNetX MNXR70083.

Genes: 1221307.3.656_5.peg, 1221307.3.280_1.peg, 1221307.3.281_4.peg, 1221307.3.105_19.peg, 1221307.3.689_7.peg, 1221307.3.657_6.peg, 1221307.3.8_6.peg, 1221307.3.1568_14.peg, 1221307.3.2312_13.peg, B799_RS0104685, B799_RS0114290, B799_RS0117025, B799_RS0117420, B799_RS0104665, B799_RS0113595, B799_RS0108305, B799_RS0101475

Subsystem: Pyrimidine synthesis